One subsystem of AGORA2 Bacillus cereus R309803, a genome-scale metabolic model of Bacillus cereus R309803, version 2.01: 17 reactions and 33 genes.

1. 5aizc decarboxylase, EC 4.1.1.21
   5-amino-1-(5-phospho-D-ribosyl)imidazole-4-carboxylate + proton -> 5-amino-1-(5-phospho-D-ribosyl)imidazole + Carbon dioxide  (cytosol)
   Genes: (BCERE0009_RS01305 and BCERE0009_RS01310) or BCERE0009_RS01310 or BCERE0009_RS01305

2. 5-Hydroxyisourate amidohydrolase
   5-Hydroxyisourate + Water <-> 5-Hydroxy-2-oxo-4-ureido-2,5-dihydro-1H-imidazole-5-carboxylate + proton  (cytosol)
   Genes: BCERE0009_RS17955 or WP_000139932.1 or WP_001108380.1

3. adenosine hydrolase, EC 3.2.2.8
   Adenosine + Water -> Adenine + D-ribose  (cytosol)
   Genes: BCERE0009_RS24210 or BCERE0009_RS27860 or WP_001125021.1 or BCERE0009_RS12780 or BCERE0009_RS15815 or WP_000859790.1

4. Purine-Nucleoside Phosphorylase (Deoxyadenosine), EC 2.4.2.1
   2-deoxyadenosine + hydrogenphosphate <-> 2-Deoxy-D-ribose 1-phosphate + Adenine  (cytosol)
   Genes: (BCERE0009_RS06855 or BCERE0009_RS23400 or BCERE0009_RS19010) or (WP_001078445.1 or WP_000110707.1)

5. Purine-Nucleoside Phosphorylase (Deoxyguanosine), EC 2.4.2.1, 2.4.2.4
   Deoxyguanosine + hydrogenphosphate <-> 2-Deoxy-D-ribose 1-phosphate + Guanine  (cytosol)
   Genes: (BCERE0009_RS19010 or BCERE0009_RS06855 or BCERE0009_RS23400) or (WP_001078445.1 or WP_000110707.1)

6. Purine-Nucleoside Phosphorylase (Deoxyinosine), EC 2.4.2.1, 2.4.2.4
   Deoxyinosine + hydrogenphosphate <-> 2-Deoxy-D-ribose 1-phosphate + Hypoxanthine  (cytosol)
   Genes: (BCERE0009_RS19010 or BCERE0009_RS06855 or BCERE0009_RS23400) or (WP_001078445.1 or WP_000110707.1)

7. Purine-Nucleoside Phosphorylase (Inosine), EC 2.4.2.1, 2.4.2.15
   Inosine + hydrogenphosphate <-> Hypoxanthine + alpha-D-Ribose 1-phosphate  (cytosol)
   Genes: (BCERE0009_RS19010 or BCERE0009_RS23400 or BCERE0009_RS06855) or (WP_000110707.1 or WP_001078445.1) or WP_001092220.1

8. Purine nucleoside:orthophosphate ribosyltransferase
   Nebularine + hydrogenphosphate <-> Purine + alpha-D-Ribose 1-phosphate  (cytosol)
   Genes: WP_001078445.1 or WP_000110707.1

9. Purine-Nucleoside Phosphorylase (Guanosine), EC 2.4.2.1, 2.4.2.15
   Guanosine + hydrogenphosphate <-> Guanine + alpha-D-Ribose 1-phosphate  (cytosol)
   Genes: (BCERE0009_RS23400 or BCERE0009_RS06855 or BCERE0009_RS19010) or (WP_001078445.1 or WP_000110707.1) or WP_001092220.1

10. Urate-3-ribonucleoside:orthophosphate D-ribosyltransferase
   hydrogenphosphate + Urate-3-ribonucleoside <-> alpha-D-Ribose 1-phosphate + Urate  (cytosol)
   Genes: BCERE0009_RS09125 or BCERE0009_RS19015 or WP_001983022.1 or WP_001243067.1

11. Allantoate amidinohydrolase, EC 3.5.3.4
   allantoate + Water <-> (-)-Ureidoglycolate + Urea  (cytosol)
   Genes: WP_000399814.1

12. Ureidoglycine aminohydrolase, EC 3.5.3.26
   Water + Ureidoglycine <-> Ammonium + (-)-Ureidoglycolate  (cytosol)
   Genes: WP_001244193.1 or WP_000724919.1 or BCERE0009_RS15585

13. 5-Nucleotidase (IMP), EC 3.1.3.5, 3.1.3.99
   Water + IMP -> Inosine + hydrogenphosphate  (cytosol)
   Genes: BCERE0009_RS18940 or WP_000278492.1

14. 5-Ureido-4-imidazole carboxylate hydrolase
   5-Ureido-4-imidazole carboxylate + Water + 2 proton <-> 4-Amino-5-imidazolecarboxylic acid + Carbon dioxide + Ammonium  (cytosol)
   Genes: WP_000724919.1 or BCERE0009_RS15585 or WP_001244193.1

15. xanthine phosphoribosyltransferase, EC 2.4.2.22, 2.4.2.8
   5-Phospho-alpha-D-ribose 1-diphosphate + Xanthine -> Diphosphate + Xanthosine 5-phosphate  (cytosol)
   Genes: 526968.3.1754.peg

16. Xanthine phosphoribosyltransferase, reversible, EC 2.4.2.22, 2.4.2.8
   Diphosphate + Xanthosine 5-phosphate <-> 5-Phospho-alpha-D-ribose 1-diphosphate + Xanthine  (cytosol)
   Genes: (BCERE0009_RS00280 or BCERE0009_RS22945) or (WP_000866491.1 or BCERE0009_RS07375)

17. Xanthine:Oxygen Oxidoreductase, EC 1.17.3.2
   Water + O2 + Xanthine -> Hydrogen peroxide + Urate  (cytosol)
   Genes: WP_000941439.1

Genes: BCERE0009_RS01305, BCERE0009_RS01310, BCERE0009_RS17955, WP_000139932.1, WP_001108380.1, BCERE0009_RS24210, BCERE0009_RS27860, WP_001125021.1, BCERE0009_RS12780, BCERE0009_RS15815, WP_000859790.1, WP_000399814.1, BCERE0009_RS18940, WP_000278492.1, WP_001078445.1, WP_000110707.1, BCERE0009_RS06855, BCERE0009_RS23400, BCERE0009_RS19010, WP_001092220.1, WP_000724919.1, BCERE0009_RS15585, WP_001244193.1, BCERE0009_RS09125, BCERE0009_RS19015, WP_001983022.1, WP_001243067.1, 526968.3.1754.peg, BCERE0009_RS00280, BCERE0009_RS22945, WP_000866491.1, BCERE0009_RS07375, WP_000941439.1

Subsystem: Purine catabolism